One subsystem of BiGGr 2810408_4, a genome-scale metabolic model of Escherichia coli O176:H45 (genome 2810408.4): 68 reactions and 69 genes.
The model file names no subsystems; reactions are grouped by the subsystem or pathway that their identifiers have in BiGG, VMH, KEGG or MetaCyc, so a group may be only a fragment of its pathway.

1. sulfate transport via ABC system (periplasm), EC 3.6.3.25
   ATP(4-) [cytosol] + water [cytosol] + sulfate [periplasm] => ADP(3-) [cytosol] + hydron [cytosol] + hydrogenphosphate [cytosol] + sulfate [cytosol]
   Genes: (GBDBDDFG_01284 and GBDBDDFG_01283 and GBDBDDFG_01285 and GBDBDDFG_01282) or (GBDBDDFG_03044 and GBDBDDFG_03043 and GBDBDDFG_03045) or (GBDBDDFG_01285 and GBDBDDFG_01284 and GBDBDDFG_01283 and GBDBDDFG_04215)

2. nitrite transport in via proton symport, reversible (periplasm)
   hydron [periplasm] + nitrite [periplasm] <=> hydron [cytosol] + nitrite [cytosol]
   Genes: GBDBDDFG_02520 or GBDBDDFG_00337

3. chloride transport out via proton antiport (2:1) (periplasm)
   2 chloride [periplasm] + hydron [cytosol] => 2 chloride [cytosol] + hydron [periplasm]
   Genes: GBDBDDFG_03612

4. potassium transport in via proton symport (periplasm)
   hydron [periplasm] + potassium(1+) [periplasm] => hydron [cytosol] + potassium(1+) [cytosol]
   Genes: (GBDBDDFG_04277 and GBDBDDFG_02450 and GBDBDDFG_00418) or GBDBDDFG_02494 or (GBDBDDFG_02450 and GBDBDDFG_02998 and GBDBDDFG_00418) or GBDBDDFG_04374

5. selenate glutathione reductase
   4 glutathionate(1-) + 2 hydron + selenite(2-) => selenodiglutathione(2-) + glutathione disulfide(2-) + 3 water  (cytosol)
   Rhea 34903

6. selenate glutathione reductase II
   selenodiglutathione(2-) + hydron + NADPH(4-) => glutathioselenol(1-) + glutathionate(1-) + NADP(3-)  (cytosol)
   Rhea 34927

7. selenate glutathione reductase III
   glutathioselenol(1-) + NADPH(4-) => glutathionate(1-) + NADP(3-) + selanide  (cytosol)
   Rhea 34931

8. arsenate reductase, EC 1.20.4.1
   arsenate(3-) + 2 glutathionate(1-) => arsenite(3-) + glutathione disulfide(2-) + water  (cytosol)
   Genes: GBDBDDFG_01214

9. magnesium (Mg+2) transport in/out via proton antiport (periplasm)
   2 hydron [cytosol] + magnesium(2+) [periplasm] <=> 2 hydron [periplasm] + magnesium(2+) [cytosol]

10. aerobactin secretion (to periplasm)
   aerobactinate(3-) [cytosol] + hydron [periplasm] => aerobactinate(3-) [periplasm] + hydron [cytosol]

11. enterochelin transport (secretion periplasm)
   enterobactin [periplasm] + hydron [periplasm] => enterobactin [extracellular space] + hydron [cytosol]
   Genes: GBDBDDFG_00662

12. ferroxidase, EC 1.16.3.1
   4 iron(2+) + 4 hydron + dioxygen => 4 iron(3+) + 2 water  (periplasm)
   Genes: GBDBDDFG_03644 or GBDBDDFG_00369
   Rhea 11148

13. iron (III) transport via ABC system (periplasm to cytoplasm), EC 3.6.3.30
   ATP(4-) [cytosol] + iron(3+) [periplasm] + water [cytosol] => ADP(3-) [cytosol] + iron(3+) [cytosol] + hydron [cytosol] + hydrogenphosphate [cytosol]

14. cadmium (Cd+2) transport out via proton antiport (periplasm)
   cadmium(2+) [cytosol] + hydron [periplasm] => cadmium(2+) [periplasm] + hydron [cytosol]
   Genes: GBDBDDFG_04217 or GBDBDDFG_03056

15. cadmium (+2) transport in via permease (no H+)
   cadmium(2+) [periplasm] => cadmium(2+) [cytosol]
   Genes: GBDBDDFG_00658

16. Cadmium (Cd+2) ABC transporter (periplasm), EC 3.6.3.3, 3.6.3.46
   ATP(4-) [cytosol] + cadmium(2+) [cytosol] + water [cytosol] => ADP(3-) [cytosol] + cadmium(2+) [periplasm] + hydron [cytosol] + hydrogenphosphate [cytosol]
   Genes: GBDBDDFG_00239

17. iron (II) transport in via proton symport (periplasm)
   iron(2+) [periplasm] + hydron [periplasm] => iron(2+) [cytosol] + hydron [cytosol]
   Genes: GBDBDDFG_01315

18. iron (Fe+2) transport out via proton antiport (periplasm)
   iron(2+) [cytosol] + hydron [periplasm] => iron(2+) [periplasm] + hydron [cytosol]
   Genes: GBDBDDFG_04217

19. iron (II) transport via ABC system (periplasm)
   ATP(4-) [cytosol] + iron(2+) [periplasm] + water [cytosol] => ADP(3-) [cytosol] + iron(2+) [cytosol] + hydron [cytosol] + hydrogenphosphate [cytosol]
   Genes: GBDBDDFG_00296

20. iron (+2) transport in via permease (no H+)
   iron(2+) [periplasm] => iron(2+) [cytosol]
   Genes: GBDBDDFG_00658

21. sodium proton antiporter (H:NA is 1.5) (periplasm)
   3 hydron [periplasm] + 2 sodium(1+) [cytosol] => 3 hydron [cytosol] + 2 sodium(1+) [periplasm]
   Genes: GBDBDDFG_02562

22. calcium / sodium antiporter (1:1)
   calcium(2+) [cytosol] + sodium(1+) [periplasm] <=> calcium(2+) [periplasm] + sodium(1+) [cytosol]
   Genes: GBDBDDFG_00514

23. sodium proton antiporter (H:NA is 2) (periplasm)
   2 hydron [periplasm] + sodium(1+) [cytosol] => 2 hydron [cytosol] + sodium(1+) [periplasm]
   Genes: GBDBDDFG_03747

24. sodium transport out via proton antiport (cytoplasm to periplasm)
   hydron [periplasm] + sodium(1+) [cytosol] => hydron [cytosol] + sodium(1+) [periplasm]
   Genes: GBDBDDFG_02922 or GBDBDDFG_02528

25. zinc (Zn+2) transport out via proton antiport (periplasm)
   hydron [periplasm] + zinc(2+) [cytosol] => hydron [cytosol] + zinc(2+) [periplasm]
   Genes: GBDBDDFG_04217 or GBDBDDFG_03056

26. zinc (Zn+2) transport via ABC system (periplasm), EC 3.6.3.5
   ATP(4-) [cytosol] + water [cytosol] + zinc(2+) [periplasm] => ADP(3-) [cytosol] + hydron [cytosol] + hydrogenphosphate [cytosol] + zinc(2+) [cytosol]
   Genes: GBDBDDFG_01907 and GBDBDDFG_01908 and GBDBDDFG_01909

27. Zinc (Zn+2) ABC transporter, efflux (periplasm), EC 3.6.3.5
   ATP(4-) [cytosol] + water [cytosol] + zinc(2+) [cytosol] => ADP(3-) [cytosol] + hydron [cytosol] + hydrogenphosphate [cytosol] + zinc(2+) [periplasm]
   Genes: GBDBDDFG_00239

28. zinc transport in via permease (no H+)
   zinc(2+) [periplasm] => zinc(2+) [cytosol]
   Genes: GBDBDDFG_00658

29. potassium transport out via proton antiport (periplasm)
   hydron [periplasm] + potassium(1+) [cytosol] => hydron [cytosol] + potassium(1+) [periplasm]
   Genes: GBDBDDFG_00354 or GBDBDDFG_03716 or GBDBDDFG_02528 or GBDBDDFG_02922

30. Potassium ABC transporter (periplasm), EC 3.6.3.10, 3.6.3.12
   ATP(4-) [cytosol] + water [cytosol] + potassium(1+) [periplasm] => ADP(3-) [cytosol] + hydron [cytosol] + potassium(1+) [cytosol] + hydrogenphosphate [cytosol]
   Genes: GBDBDDFG_03112 and GBDBDDFG_03113 and GBDBDDFG_03114

31. mercury (Hg+2) transport out via proton antiport (periplasm)
   hydron [periplasm] + mercury(2+) [cytosol] => hydron [cytosol] + mercury(2+) [periplasm]
   Genes: GBDBDDFG_04217

32. sulfate transport in via proton symport (periplasm to cytoplasm)
   hydron [periplasm] + sulfate [periplasm] => hydron [cytosol] + sulfate [cytosol]
   Genes: GBDBDDFG_01294

33. Cuprous Oxidase (Cu+1), EC 1.16.3
   4 copper(1+) + 4 hydron + dioxygen => 4 copper(2+) + 2 water  (periplasm)
   Genes: GBDBDDFG_03644
   Rhea 30083

34. copper transport in via permease (no H+)
   copper(2+) [periplasm] => copper(2+) [cytosol]
   Genes: GBDBDDFG_00658

35. Copper (Cu+2) ABC transporter (periplasm), EC 3.6.3, 3.6.3.4
   ATP(4-) [cytosol] + copper(2+) [cytosol] + water [cytosol] => ADP(3-) [cytosol] + copper(2+) [periplasm] + hydron [cytosol] + hydrogenphosphate [cytosol]
   Genes: GBDBDDFG_00239

36. cobalt (Co+2) transport out via proton antiport (periplasm)
   cobalt(2+) [cytosol] + hydron [periplasm] => cobalt(2+) [periplasm] + hydron [cytosol]
   Genes: GBDBDDFG_03056 or GBDBDDFG_04217

37. cobalt transport in via permease (no H+)
   cobalt(2+) [periplasm] => cobalt(2+) [cytosol]
   Genes: GBDBDDFG_00658 or GBDBDDFG_04308

38. Cobalt (Co+2) ABC transporter (periplasm)
   ATP(4-) [cytosol] + cobalt(2+) [cytosol] + water [cytosol] => ADP(3-) [cytosol] + cobalt(2+) [periplasm] + hydron [cytosol] + hydrogenphosphate [cytosol]
   Genes: GBDBDDFG_00239

39. calcium (Ca+2) transport out via proton antiport (periplasm)
   calcium(2+) [cytosol] + hydron [periplasm] => calcium(2+) [periplasm] + hydron [cytosol]
   Genes: GBDBDDFG_02528

40. nickle (Ni+2) transport out via proton antiport (periplasm)
   hydron [periplasm] + nickel(2+) [cytosol] => hydron [cytosol] + nickel(2+) [periplasm]
   Genes: GBDBDDFG_04217 or GBDBDDFG_03056

41. nickel transport via ABC system (uptake, periplasm), EC 3.6.3.24
   ATP(4-) [cytosol] + water [cytosol] + nickel(2+) [periplasm] => ADP(3-) [cytosol] + hydron [cytosol] + nickel(2+) [cytosol] + hydrogenphosphate [cytosol]
   Genes: (GBDBDDFG_00228 and GBDBDDFG_00232 and GBDBDDFG_00229 and GBDBDDFG_00231 and GBDBDDFG_00230) or GBDBDDFG_03871

42. Nickle (Ni+2) ABC transporter (periplasm), EC 3.6.3.24
   ATP(4-) [cytosol] + water [cytosol] + nickel(2+) [cytosol] => ADP(3-) [cytosol] + hydron [cytosol] + nickel(2+) [periplasm] + hydrogenphosphate [cytosol]
   Genes: GBDBDDFG_00239

43. nickel (+2) transport in via permease (no H+)
   nickel(2+) [periplasm] => nickel(2+) [cytosol]
   Genes: GBDBDDFG_04308

44. manganese (Mn+2) transport out via proton antiport (periplasm)
   hydron [periplasm] + manganese(2+) [cytosol] => hydron [cytosol] + manganese(2+) [periplasm]
   Genes: GBDBDDFG_04217 or GBDBDDFG_03056

45. manganese transport in via permease (no H+)
   manganese(2+) [periplasm] => manganese(2+) [cytosol]
   Genes: GBDBDDFG_00658

46. phosphate reversible transport via symport (periplasm)
   hydron [periplasm] + hydrogenphosphate [periplasm] => hydron [cytosol] + hydrogenphosphate [cytosol]
   Genes: GBDBDDFG_00217 or GBDBDDFG_00708

47. nitrate transport in via nitrite antiport (periplasm)
   nitrite [cytosol] + nitrate [periplasm] => nitrite [periplasm] + nitrate [cytosol]
   Genes: GBDBDDFG_02520 or GBDBDDFG_02299

48. Enterochelin Esterase, EC 3.1.1
   enterobactin + 3 water => 3 N-(2,3-dihydroxybenzoyl)-L-serinate + 3 hydron  (cytosol)
   Genes: GBDBDDFG_03218
   Rhea 28018

49. Copper (Cu +1) ABC transporter (periplasm), EC 3.6.3.54
   ATP(4-) [cytosol] + copper(1+) [cytosol] + water [cytosol] => ADP(3-) [cytosol] + copper(1+) [periplasm] + hydron [cytosol] + hydrogenphosphate [cytosol]
   Genes: GBDBDDFG_03298

50. Mercury (Hg+2) ABC transporter (periplasm)
   ATP(4-) [cytosol] + water [cytosol] + mercury(2+) [cytosol] => ADP(3-) [cytosol] + hydron [cytosol] + mercury(2+) [periplasm] + hydrogenphosphate [cytosol]
   Genes: GBDBDDFG_00239

51. silver transport out via proton antiport
   silver(1+) [cytosol] + hydron [extracellular space] => silver(1+) [extracellular space] + hydron [cytosol]
   Genes: GBDBDDFG_03233 and GBDBDDFG_03231 and GBDBDDFG_03232 and GBDBDDFG_03230

52. ammonia reversible transport (periplasm)
   ammonium [periplasm] <=> ammonium [cytosol]
   Genes: GBDBDDFG_03330

53. phosphate transport via ABC system (uptake, periplasm), EC 3.6.3.27
   ATP(4-) [cytosol] + water [cytosol] + hydrogenphosphate [periplasm] => ADP(3-) [cytosol] + hydron [cytosol] + 2 hydrogenphosphate [cytosol]
   Genes: GBDBDDFG_04396 and GBDBDDFG_04394 and GBDBDDFG_04393 and GBDBDDFG_04395

54. tungstate transport via ABC system (periplasm), EC 3.6.3.55
   ATP(4-) [cytosol] + water [cytosol] + tungstate [periplasm] => ADP(3-) [cytosol] + hydron [cytosol] + hydrogenphosphate [cytosol] + tungstate [cytosol]
   Genes: GBDBDDFG_03044 and GBDBDDFG_03043 and GBDBDDFG_03045

55. molybdate transport via ABC system (periplasm), EC 3.6.3.29
   ATP(4-) [cytosol] + water [cytosol] + molybdate [periplasm] => ADP(3-) [cytosol] + hydron [cytosol] + molybdate [cytosol] + hydrogenphosphate [cytosol]
   Genes: (GBDBDDFG_03044 and GBDBDDFG_03043 and GBDBDDFG_03045) or (GBDBDDFG_01285 and GBDBDDFG_01284 and GBDBDDFG_01283 and GBDBDDFG_04215) or (GBDBDDFG_01282 and GBDBDDFG_01285 and GBDBDDFG_01284 and GBDBDDFG_01283)

56. Magnesium (Mg+2) ABC transporter (ubtake, periplasm), EC 3.6.3.2
   ATP(4-) [cytosol] + water [cytosol] + magnesium(2+) [periplasm] => ADP(3-) [cytosol] + hydron [cytosol] + magnesium(2+) [cytosol] + hydrogenphosphate [cytosol]
   Genes: GBDBDDFG_03871

57. magnesium (+2) transport in via diffusion
   magnesium(2+) [periplasm] => magnesium(2+) [cytosol]
   Genes: GBDBDDFG_04308

58. selenatenate transport via ABC system (periplasm)
   ATP(4-) [cytosol] + water [cytosol] + selenate [periplasm] => ADP(3-) [cytosol] + hydron [cytosol] + hydrogenphosphate [cytosol] + selenate [cytosol]
   Genes: (GBDBDDFG_01284 and GBDBDDFG_01285 and GBDBDDFG_01282 and GBDBDDFG_01283) or (GBDBDDFG_01284 and GBDBDDFG_01285 and GBDBDDFG_04215 and GBDBDDFG_01283)

59. selenate reductase
   menaquinol-8 + selenate => water + menaquinone-8 + selenite(2-)  (cytosol)
   Genes: GBDBDDFG_02181 and GBDBDDFG_02180 and GBDBDDFG_02182 and GBDBDDFG_02183
   Rhea 34939

60. chloride ion transport in via diffusion (periplasm)
   chloride [periplasm] => chloride [cytosol]
   Genes: GBDBDDFG_02178

61. phosphate export via facillated diffusion (periplasm)
   hydrogenphosphate [cytosol] => hydrogenphosphate [periplasm]
   Genes: GBDBDDFG_04113

62. aminoalkylphosphonate N-acetyltransferase
   acetyl-CoA(4-) + (aminomethyl)phosphonate(1-) => (acetamidomethyl)phosphonate(1-) + coenzyme A(4-)  (cytosol)
   Genes: GBDBDDFG_04029
   Rhea 51428

63. selenite ABC transporter (periplasm)
   ATP(4-) [cytosol] + water [cytosol] + selenite(2-) [periplasm] => ADP(3-) [cytosol] + hydron [cytosol] + hydrogenphosphate [cytosol] + selenite(2-) [cytosol]
   Genes: (GBDBDDFG_01284 and GBDBDDFG_01285 and GBDBDDFG_01282 and GBDBDDFG_01283) or (GBDBDDFG_01284 and GBDBDDFG_01285 and GBDBDDFG_04215 and GBDBDDFG_01283)

64. o2 transport via diffusion (periplasm)
   dioxygen [periplasm] <=> dioxygen [cytosol]
   Genes: none (spontaneous)

65. Hydrogen sulfide oxidation
   hydrogen sulfide + 2 dioxygen => 2 hydron + sulfate  (cytosol)

66. NO transport (diffusion)
   nitric oxide [periplasm] <=> nitric oxide [cytosol]
   Genes: none (spontaneous)

67. nitrious oxide transport (diffusion)
   dinitrogen oxide [periplasm] <=> dinitrogen oxide [cytosol]
   Genes: none (spontaneous)

68. SO2 transport via diffusion (periplasm)
   sulfur dioxide [periplasm] <=> sulfur dioxide [cytosol]
   Genes: none (spontaneous)

Subsystem: Inorganic Ion Transport and Metabolism